AGORA 1.03 Streptococcus equinus ATCC 9812: Thiamine metabolism
Organism: Streptococcus equinus ATCC 9812
7 reactions and 10 genes.

1. thiazole phosphate synthesis (THZPSN)
   ATP + L-cysteine + 1-deoxy-D-xylulose 5-phosphate + L-tyrosine => 4-Hydroxy-benzyl alcohol + 4-Methyl-5-(2-phosphoethyl)-thiazole + L-alanine + AMP + carbon dioxide + Water + proton + Diphosphate  (cytosol)
   Genes: 525379.3.peg.1322 and 525379.3.peg.324 and 525379.3.peg.325

2. thiamine-phosphate diphosphorylase (TMPPP), EC 2.5.1.3
   2-Methyl-4-amino-5-hydroxymethylpyrimidine diphosphate + 4-Methyl-5-(2-phosphoethyl)-thiazole + proton => Diphosphate + Thiamin monophosphate  (cytosol)
   Genes: 525379.3.peg.152

3. Thiamin Pyrophosphokinase (Ec 2.7.6.2) (TMDPK)
   ATP + Thiamin => AMP + proton + Thiamine diphosphate  (cytosol)
   Genes: 525379.3.peg.842

4. thiaminase (TMN), EC 3.5.99.2
   Water + Thiamin => 4-Amino-5-hydroxymethyl-2-methylpyrimidine + 4-Methyl-5-(2-hydroxyethyl)-thiazole + proton  (cytosol)
   Genes: 525379.3.peg.155 and 525379.3.peg.156

5. hydroxymethylpyrimidine kinase (ATP) (HMPK1), EC 2.7.1.49
   4-Amino-5-hydroxymethyl-2-methylpyrimidine + ATP => 4-Amino-2-methyl-5-phosphomethylpyrimidine + ADP + proton  (cytosol)
   Genes: 525379.3.peg.154 or 525379.3.peg.1558

6. phosphomethylpyrimidine kinase (PMPK), EC 2.7.4.7
   4-Amino-2-methyl-5-phosphomethylpyrimidine + ATP => 2-Methyl-4-amino-5-hydroxymethylpyrimidine diphosphate + ADP  (cytosol)
   Genes: 525379.3.peg.154 or 525379.3.peg.1558

7. hydroxyethylthiazole kinase (HETZK), EC 2.7.1.50
   4-Methyl-5-(2-hydroxyethyl)-thiazole + ATP => 4-Methyl-5-(2-phosphoethyl)-thiazole + ADP + proton  (cytosol)
   Genes: 525379.3.peg.153

Genes: 525379.3.peg.153, 525379.3.peg.154, 525379.3.peg.1558, 525379.3.peg.1322, 525379.3.peg.324, 525379.3.peg.325, 525379.3.peg.842, 525379.3.peg.155, 525379.3.peg.156, 525379.3.peg.152